bin72.mdl (vicru93/Community-scale-metabolic-modelling-in-AD): biotin biosynthesis I
Organism: an organism or community that the file does not name
7 reactions and 7 genes.
The model file names no subsystems; reactions are grouped by the subsystem or pathway that their identifiers have in BiGG, VMH, KEGG or MetaCyc, so a group may be only a fragment of its pathway.

1. 3-oxo-glutaryl-[acp] methyl ester synthase
   Malonyl-acyl-carrierprotein- + Malonyl-acp-methyl-ester <=> CO2 + ACP + 3-Ketoglutaryl-ACP-methyl-ester  (cytosol)
   Genes: bin72.fa_assembly.RAST.CDS.366_mRNA and bin72.fa_assembly.RAST.CDS.366

2. 3-oxo-glutaryl-[acp] methyl ester reductase, EC 1.1.1.100
   NADPH + H+ + 3-Ketoglutaryl-ACP-methyl-ester <=> NADP + 3-Hydroxyglutaryl-ACP-methyl-ester  (cytosol)
   Genes: bin72.fa_assembly.RAST.CDS.813

3. RXN-11477, EC 4.2.1.59
   3-Hydroxyglutaryl-ACP-methyl-ester => H2O + Enoylglutaryl-ACP-methyl-esters  (cytosol)
   Genes: bin72.fa_assembly.RAST.CDS.1953 and bin72.fa_assembly.RAST.CDS.2044

4. RXN-11478, EC 1.3.1.10
   NADPH + H+ + Enoylglutaryl-ACP-methyl-esters <=> NADP + Glutaryl-ACP-methyl-esters  (cytosol)
   Genes: bin72.fa_assembly.RAST.CDS.722_mRNA and bin72.fa_assembly.RAST.CDS.722

5. 3-oxo-pimeloyl-[acp] methyl ester reductase, EC 1.1.1.100
   NADPH + H+ + 3-Ketopimeloyl-ACP-methyl-esters <=> NADP + 3-hydroxypimeloyl-ACP-methyl-esters  (cytosol)
   Genes: bin72.fa_assembly.RAST.CDS.813

6. RXN-11481, EC 4.2.1.59
   3-hydroxypimeloyl-ACP-methyl-esters => H2O + Enoylpimeloyl-ACP-methyl-esters  (cytosol)
   Genes: bin72.fa_assembly.RAST.CDS.1953 and bin72.fa_assembly.RAST.CDS.2044

7. RXN-11482, EC 1.3.1.10
   NADPH + H+ + Enoylpimeloyl-ACP-methyl-esters <=> NADP + O-[S-(6-methoxycarbonylhexanoyl)pantetheine-4'-phosphoryl]-L-serine(1-) residue  (cytosol)
   Genes: bin72.fa_assembly.RAST.CDS.722_mRNA and bin72.fa_assembly.RAST.CDS.722

Genes: bin72.fa_assembly.RAST.CDS.813, bin72.fa_assembly.RAST.CDS.366_mRNA, bin72.fa_assembly.RAST.CDS.366, bin72.fa_assembly.RAST.CDS.1953, bin72.fa_assembly.RAST.CDS.2044, bin72.fa_assembly.RAST.CDS.722_mRNA, bin72.fa_assembly.RAST.CDS.722